One subsystem of C_symbiosum (DriesClose/Validation-PaRMMoSaHN), a genome-scale metabolic model of an organism or community that the file does not name: 4 reactions and 6 genes.

- 6-deoxy-6-sulfo-D-glucopyranose <-> 6-deoxy-6-sulfo-D-fructofuranose in the cytosol. sulfoquinovose isomerase (EC 5.3.1.31), encoded by NOEMGP_05485.
- ATP + 6-deoxy-6-sulfo-D-fructofuranose -> H+ + ADP + 6-deoxy-1-O-phosphonato-6-sulfonato-D-fructofuranose in the cytosol. sulfofructose kinase (EC 2.7.1.184), encoded by NOEMGP_05550 or NOEMGP_15370.
- 6-deoxy-1-O-phosphonato-6-sulfonato-D-fructofuranose -> Glycerone-phosphate + 2-Hydroxy-3-oxopropane-1-sulfonate in the cytosol. sulfofructosephosphate aldolase (EC 4.1.2.57), encoded by NOEMGP_07955 or NOEMGP_08645 or NOEMGP_14735.
- H+ + NADH + 2-Hydroxy-3-oxopropane-1-sulfonate -> NAD + 2,3-Dihydroxypropane-1-sulfonate in the cytosol. sulfolactaldehyde 3-reductase (EC 1.1.1.373), no gene assigned.

Genes: NOEMGP_05550, NOEMGP_15370, NOEMGP_07955, NOEMGP_08645, NOEMGP_14735, NOEMGP_05485

Subsystem: sulfoquinovose degradation I